Reactions with no subsystem in Helicobacter pylori GAM80Ai
Subsystem of AGORA2 Helicobacter pylori GAM80Ai, a genome-scale metabolic model of Helicobacter pylori GAM80Ai, version 2.01. It holds 1 reaction.

1. bio1
   0.0030965 10-Formyltetrahydrofolate + 0.0030965 2-Demethylmenaquinone 8 + 0.0030965 5-Methyltetrahydrofolate + 0.0030965 acyl carrier protein + 0.025011 Peptidoglycan polymer (n subunits) + 0.0030965 Adenosylcobalamin + 0.42793 L-alanine + 0.0030965 S-Adenosyl-L-methionine + 0.2467 L-arginine + 0.20083 L-asparagine + 0.20083 L-aspartate + 40.1102 ATP + 0.0030965 calcium(2+) + 0.0030965 Chloride + 0.010648 cardiolipin (tetraoctadecanoyl, n-C18:0) + 0.010648 cardiolipin (14-methyl-hexadecanoyl, anteiso-C17) + 0.010648 cardiolipin (15-methyl-hexadecanoyl, iso-C17) + 0.0030965 CoA + 0.0030965 Co2+ + 0.025011 core oligosaccharide lipid A + 0.084104 CTP + 0.0030965 Cu2+ + 0.076147 L-cysteine + 0.019483 dATP + 0.012562 dCTP + 0.012562 dGTP + DNA replication + 0.02504 dTDP-L-rhamnose + 0.019483 dTTP + 0.0030965 FAD + 0.0030965 Fe2+ + 0.0030965 Fe3+ + 0.21909 L-glutamine + 0.21909 L-glutamate + 0.50987 Glycine + 0.0030965 Reduced glutathione + 0.13541 GTP + 35.5403 H2O + 0.079264 L-histidine + 0.2418 L-isoleucine + 0.0030965 potassium + 0.02504 KDO(2)-lipid IV(A) with laurate + 0.37539 L-leucine + 0.28544 L-lysine + 0.1278 L-methionine + 0.0030965 magnesium + 0.0030965 Mn2+ + 0.0030965 Menaquinone 8 + 0.0030965 NAD+ + 0.0030965 NADP+ + 0.010648 phosphatidylethanolamine (dioctadecanoyl, n-C18:0) + 0.010648 Phosphatidylethanolamine (14-methyl-hexadecanoyl, anteiso-C17) + 0.010648 Phosphatidylethanolamine (15-methyl-hexadecanoyl, iso-C17) + 0.010648 Phosphatidylglycerol (dioctadecanoyl, n-C18:0) + 0.010648 Phosphatidylglycerol (14-methyl-hexadecanoyl, anteiso-C17) + 0.010648 Phosphatidylglycerol (15-methyl-hexadecanoyl, iso-C17) + 0.15452 L-phenylalanine + 0.0030965 Protoheme + 0.18435 L-proline + Protein biosynthesis + 0.0030965 Putrescine + 0.0030965 Pyridoxal 5-phosphate + 0.0030965 Ubiquinone-8 + 0.0030965 Riboflavin + RNA transcription + 0.17946 L-serine + 0.0030965 Siroheme + 0.0030965 sulfate + 0.0030965 Spermidine + 0.0030965 5,6,7,8-Tetrahydrofolate + 0.0030965 Thiamine diphosphate + 0.21107 L-threonine + 0.047202 L-tryptophan + 0.12068 L-tyrosine + 0.025011 Undecaprenyl diphosphate + 0.090832 UTP + 0.35223 L-valine + 0.0030965 Zinc => 0.025011 Peptidoglycan polymer (n-1 subunits) + 40 ADP + 0.0030965 apoprotein + Produced biomass + 0.0030965 Cobinamide + 0.0030965 5,6-Dimethylbenzimidazole + 40 H+ + 39.9969 phosphate + 0.48461 Diphosphate  (cytoplasm)